Cardiolipin Biosynthesis CL(i-12:0/i-12:0/i-17:0/a-25:0)[rac] (SMP0376496)

Organism: Homo sapiens
Category: Metabolite Pathway / Metabolic

Description
Cardiolipin (CL) is an important component of the inner mitochondrial membrane where it constitutes about 20% of the total lipid composition. It is essential for the optimal function of numerous enzymes that are involved in mitochondrial energy metabolism (Wikipedia). Cardiolipin biosynthesis occurs mainly in the mitochondria, but there also exists an alternative synthesis route for CDP-diacylglycerol that takes place in the endoplasmic reticulum. This second route may supplement this pathway. All membrane-localized enzymes are coloured dark green in the image. First, dihydroxyacetone phosphate (or glycerone phosphate) from glycolysis is used by the cytosolic enzyme glycerol-3-phosphate dehydrogenase [NAD(+)] to synthesize sn-glycerol 3-phosphate. Second, the mitochondrial outer membrane enzyme glycerol-3-phosphate acyltransferase esterifies an acyl-group to the sn-1 position of sn-glycerol 3-phosphate to form 1-acyl-sn-glycerol 3-phosphate (lysophosphatidic acid or LPA). Third, the enzyme 1-acyl-sn-glycerol-3-phosphate acyltransferase converts LPA into phosphatidic acid (PA or 1,2-diacyl-sn-glycerol 3-phosphate) by esterifying an acyl-group to the sn-2 position of the glycerol backbone. PA is then transferred to the inner mitochondrial membrane to continue cardiolipin synthesis. Fourth, magnesium-dependent phosphatidate cytidylyltransferase catalyzes the conversion of PA into CDP-diacylglycerol. Fifth, CDP-diacylglycerol--glycerol-3-phosphate 3-phosphatidyltransferase synthesizes phosphatidylglycerophosphate (PGP). Sixth, phosphatidylglycerophosphatase and protein-tyrosine phosphatase dephosphorylates PGP to form phosphatidylglycerol (PG). Last, cardiolipin synthase catalyzes the synthesis of cardiolipin by transferring a phosphatidyl group from a second CDP-diacylglycerol to PG. It requires a divalent metal cation cofactor.

Proteins
Glycerol-3-phosphate dehydrogenase [NAD(+)], cytoplasmic (GPD1, P21695); 1-Acyl-sn-glycerol-3-phosphate acyltransferase epsilon (AGPAT5, Q9NUQ2); Phosphatidate cytidylyltransferase 2 (CDS2, O95674); CDP-diacylglycerol--glycerol-3-phosphate 3-phosphatidyltransferase, mitochondrial (PGS1, Q32NB8); Phosphatidylglycerophosphatase and protein-tyrosine phosphatase 1 (PTPMT1, Q8WUK0); Cardiolipin synthase (CRLS1, Q9UJA2); Glycerol-3-phosphate acyltransferase

Genes in the diagram
GPAM

Metabolites
CDP-DG(i-12:0/i-12:0); CDP-DG(i-17:0/a-25:0); Coenzyme A; Cytidine monophosphate; Cytidine triphosphate; Dihydroxyacetone phosphate; Glycerol 3-phosphate; Hydrogen Ion; Isododecanoyl-CoA; LysoPA(i-12:0/0:0); NAD; NADH; PA(i-12:0/i-12:0); PG(16:0/16:0); PGP(i-12:0/i-12:0); Phosphate; Pyrophosphate; Water

Reactions among these elements
1. Dihydroxyacetone phosphate + NADH => Glycerol 3-phosphate + NAD; enzyme: Glycerol-3-phosphate dehydrogenase [NAD(+)], cytoplasmic (GPD1)
2. Isododecanoyl-CoA + Glycerol 3-phosphate => Coenzyme A + LysoPA(i-12:0/0:0); enzyme: Glycerol-3-phosphate acyltransferase (GPAM)
3. LysoPA(i-12:0/0:0) + Isododecanoyl-CoA => PA(i-12:0/i-12:0) + Coenzyme A; enzyme: 1-Acyl-sn-glycerol-3-phosphate acyltransferase epsilon (AGPAT5)
4. Cytidine triphosphate + PA(i-12:0/i-12:0) => Pyrophosphate + CDP-DG(i-12:0/i-12:0); enzyme: Phosphatidate cytidylyltransferase 2 (CDS2)
5. CDP-DG(i-12:0/i-12:0) + Glycerol 3-phosphate => PGP(i-12:0/i-12:0) + Cytidine monophosphate; enzyme: CDP-diacylglycerol--glycerol-3-phosphate 3-phosphatidyltransferase, mitochondrial (PGS1)

References
PMID 16678169, PMID 21173190, PMID 22409430, PMID 18238778, PMID 16460752, PMID 24549054, PMID 7772607, PMID 14702039, PMID 17974005